One subsystem of metaCycRxns (SysBioChalmers/RAVEN), a genome-scale metabolic model of an organism or community that the file does not name: 5 reactions.

- beta-D-Glucuronic acid + NAD → (2S,3S,4S,5R)-3,4,5-trihydroxy-6-oxotetrahydro-2H-pyran-2-carboxylate + NADH + H+. D-glucuronate dehydrogenase (EC 1.1.1.203), no gene assigned.
- (2S,3S,4S,5R)-3,4,5-trihydroxy-6-oxotetrahydro-2H-pyran-2-carboxylate → 1,4-glucarolactone. RXN-15905, no gene assigned.
- 1,4-glucarolactone → 5-Dehydro-4-deoxy-D-glucarate + H+. RXN-15907 (EC 5.5.1.27), no gene assigned. PMID 22493433.
- 5-Dehydro-4-deoxy-D-glucarate + H+ → CO2 + 2,5-Dioxopentanoate + H2O. 5-Dehydro-4-deoxy-D-glucarate hydro-lyase (decarboxylating) (EC 4.2.1.41), no gene assigned.
- 2,5-Dioxopentanoate + NADP + H2O → 2-Oxoglutarate + NADPH + 2 H+. 2,5-dioxopentanoate:NADP+ 5-oxidoreductase (EC 1.2.1.26), no gene assigned.

Subsystem: D-glucuronate degradation II